# Microbial metabolism in diverse environments - Halomonas chromatireducens (part 2 of 2)
KEGG pathway hco01120
Organism: Halomonas chromatireducens (Prokaryotes > Bacteria > other Gammaproteobacteria > Halomonas)
Genes are placed on KEGG's reference pathway by orthology. The organism may not use every step.

## Further reactions
- Glycolate <=> Glyoxylate. Glycolate + NAD+ <=> Glyoxylate + NADH + H+ (R00717, EC 1.1.1.29). Catalysed by glycerate dehydrogenase: LOKO_01848.
- Fumarate + Acetoacetate <=> 4-Fumarylacetoacetate. Acetoacetate + Fumarate <=> 4-Fumarylacetoacetate + H2O (R01364, EC 3.7.1.2). Catalysed by fumarylacetoacetate (FAA) hydrolase: LOKO_00977.
- (S)-Malate <=> Glyoxylate. (S)-Malate + CoA <=> Acetyl-CoA + H2O + Glyoxylate (R00472, EC 2.3.3.9). Catalysed by malate synthase: glcB (LOKO_03530).
- Pyruvate <=> Phosphoenolpyruvate. ATP + Pyruvate <=> ADP + Phosphoenolpyruvate (R00200, EC 2.7.1.40). Catalysed by pyruvate kinase: pykA_3 (LOKO_03185).
- Pyruvate <=> Acetyl-CoA. Pyruvate + CoA + NAD+ <=> Acetyl-CoA + CO2 + NADH + H+ (R00209, EC 1.2.1.104). Catalysed by pyruvate dehydrogenase E1 component: aceE_1 (LOKO_00643), aceE_2 (LOKO_01553); dihydrolipoyl dehydrogenase: lpdA_1 (LOKO_01551), lpd (LOKO_02798); pyruvate dehydrogenase E2 component (dihydrolipoyllysine-residue acetyltransferase): LOKO_00644, aceF (LOKO_01552).
- Pyruvate + Succinate semialdehyde <=> 2,4-Dihydroxyhept-2-enedioate. Succinate semialdehyde + Pyruvate <=> 2,4-Dihydroxyhept-2-enedioate (R01647, EC 4.1.2.52). Catalysed by 4-hydroxy-2-oxoheptanedioate aldolase: rhmA (LOKO_03160).
- Succinate semialdehyde <=> Succinate. Succinate semialdehyde + NAD+ + H2O <=> Succinate + NADH + H+ (R00713, EC 1.2.1.16). Catalysed by succinate-semialdehyde dehydrogenase / glutarate-semialdehyde dehydrogenase: gabD1_1, davD_1, davD_3.
- Succinate semialdehyde <=> Succinate. Succinate semialdehyde + NADP+ + H2O <=> Succinate + NADPH + H+ (R00714, EC 1.2.1.16, 1.2.1.79). Catalysed by succinate-semialdehyde dehydrogenase / glutarate-semialdehyde dehydrogenase: gabD1_1, davD_1, davD_3.
- (S)-3-Hydroxybutanoyl-CoA <=> Acetoacetyl-CoA. (S)-3-Hydroxybutanoyl-CoA + NADP+ <=> Acetoacetyl-CoA + NADPH + H+ (R01976, EC 1.1.1.157). Catalysed by 3-hydroxybutyryl-CoA dehydrogenase: paaH, mmgB.
- Adipyl-CoA <=> 5-Carboxy-2-pentenoyl-CoA. Adipyl-CoA + FAD <=> 5-Carboxy-2-pentenoyl-CoA + FADH2 (R06943, EC 1.3.99.-). Catalysed by acyl-CoA dehydrogenase: acrC_1 (LOKO_01121).
- L-Glutamate <=> L-Glutamine. 2 L-Glutamate + NADP+ <=> L-Glutamine + 2-Oxoglutarate + NADPH + H+ (R00114, EC 1.4.1.13). Catalysed by glutamate synthase (NADPH) large chain: gltB; glutamate synthase (NADPH) small chain: gltD.
- L-Glutamate <=> 2-Oxoglutarate. L-Glutamate + NAD+ + H2O <=> 2-Oxoglutarate + Ammonia + NADH + H+ (R00243, EC 1.4.1.2). Catalysed by glutamate dehydrogenase: gdhB (LOKO_02664).
- 2-Oxoglutarate <=> Succinyl-CoA. 2-Oxoglutarate + CoA + NAD+ <=> Succinyl-CoA + CO2 + NADH + H+ (R08549, EC 1.2.1.105). Catalysed by 2-oxoglutarate dehydrogenase E1 component: sucA (LOKO_02800); dihydrolipoyl dehydrogenase: lpdA_1, lpd; 2-oxoglutarate dehydrogenase E2 component (dihydrolipoamide succinyltransferase): sucB (LOKO_02799).
- 4-Aminobutanoate <=> Succinate semialdehyde. 4-Aminobutanoate + 2-Oxoglutarate <=> Succinate semialdehyde + L-Glutamate (R01648, EC 2.6.1.19). Catalysed by 4-aminobutyrate aminotransferase / (S)-3-amino-2-methylpropionate transaminase / 5-aminovalerate transaminase: davT.
- L-Glutamate <=> L-Glutamyl-tRNA(Glu). tRNA(Glu) + L-Glutamate + ATP <=> L-Glutamyl-tRNA(Glu) + Diphosphate + AMP (R05578, EC 6.1.1.17). Catalysed by glutamyl-tRNA synthetase: gltX (LOKO_02804).
- L-Glutamyl-tRNA(Glu) <=> (S)-4-Amino-5-oxopentanoate. L-Glutamyl-tRNA(Glu) + NADPH + H+ <=> (S)-4-Amino-5-oxopentanoate + tRNA(Glu) + NADP+ (R04109, EC 1.2.1.70). Catalysed by glutamyl-tRNA reductase: hemA (LOKO_01137).
- (S)-4-Amino-5-oxopentanoate <=> 5-Aminolevulinate. 5-Aminolevulinate <=> (S)-4-Amino-5-oxopentanoate (R02272, EC 5.4.3.8). Catalysed by glutamate-1-semialdehyde 2,1-aminomutase: hemL (LOKO_01097).
- 5-Aminolevulinate <=> Porphobilinogen. 2 5-Aminolevulinate <=> Porphobilinogen + 2 H2O (R00036, EC 4.2.1.24). Catalysed by porphobilinogen synthase: hemB (LOKO_02953).
- Porphobilinogen <=> Hydroxymethylbilane. 4 Porphobilinogen + H2O <=> Hydroxymethylbilane + 4 Ammonia (R00084, EC 2.5.1.61). Catalysed by hydroxymethylbilane synthase: hemC (LOKO_03492).
- Hydroxymethylbilane <=> Uroporphyrinogen III. Hydroxymethylbilane <=> Uroporphyrinogen III + H2O (R03165, EC 4.2.1.75). Catalysed by uroporphyrinogen-III synthase: hemD (LOKO_03491).
- Uroporphyrinogen III <=> Precorrin 2. 2 S-Adenosyl-L-methionine + Uroporphyrinogen III <=> 2 S-Adenosyl-L-homocysteine + Precorrin 2 (R03194, EC 2.1.1.107). Catalysed by uroporphyrin-III C-methyltransferase / precorrin-2 dehydrogenase / sirohydrochlorin ferrochelatase: cysG_1 (LOKO_01711), cysG_2 (LOKO_01772); uroporphyrin-III C-methyltransferase: hemX (LOKO_03490).
- Precorrin 2 <=> Sirohydrochlorin. Precorrin 2 + NAD+ <=> Sirohydrochlorin + NADH + H+ (R03947, EC 1.3.1.76). Catalysed by uroporphyrin-III C-methyltransferase / precorrin-2 dehydrogenase / sirohydrochlorin ferrochelatase: cysG_1, cysG_2.
- Isocitrate <=> Glyoxylate. Isocitrate <=> Succinate + Glyoxylate (R00479, EC 4.1.3.1). Catalysed by isocitrate/methylisocitrate lyase: LOKO_02690.
- 3-Phospho-D-glycerate <=> 3-Phosphonooxypyruvate. 3-Phospho-D-glycerate + NAD+ <=> 3-Phosphonooxypyruvate + NADH + H+ (R01513, EC 1.1.1.95). Catalysed by D-3-phosphoglycerate dehydrogenase / 2-oxoglutarate reductase: hprA (LOKO_00324), serA_1 (LOKO_00382), serA_2 (LOKO_00963).
- Glycerone phosphate <=> Methylglyoxal. Glycerone phosphate <=> Methylglyoxal + Orthophosphate (R01016, EC 4.2.3.3). Catalysed by methylglyoxal synthase: mgsA (LOKO_03484).
- D-Fructose 6-phosphate <=> D-Fructose 1,6-bisphosphate. Diphosphate + D-Fructose 6-phosphate <=> Orthophosphate + D-Fructose 1,6-bisphosphate (R00764, EC 2.7.1.90). Catalysed by ATP-dependent phosphofructokinase / diphosphate-dependent phosphofructokinase: pfkA.
- D-Ribose 5-phosphate <=> 5-Phospho-alpha-D-ribose 1-diphosphate. ATP + D-Ribose 5-phosphate <=> AMP + 5-Phospho-alpha-D-ribose 1-diphosphate (R01049, EC 2.7.6.1). Catalysed by ribose-phosphate pyrophosphokinase: prs (LOKO_01238).
- Glutaconyl-1-CoA <=> Crotonoyl-CoA. Glutaconyl-1-CoA <=> Crotonoyl-CoA + CO2 (R03028, EC 1.3.8.6, 7.2.4.5). Catalysed by carboxybiotin decarboxylase: oadB (LOKO_02895).
- L-Serine <=> O-Acetyl-L-serine. L-Serine + Acetyl-CoA <=> O-Acetyl-L-serine + CoA (R00586, EC 2.3.1.30). Catalysed by serine O-acetyltransferase: cysE (LOKO_00242).
- L-Serine <=> 5,10-Methylenetetrahydromethanopterin. L-Serine + 5,6,7,8-Tetrahydromethanopterin <=> 5,10-Methylenetetrahydromethanopterin + Glycine + H2O (R09099, EC 2.1.2.1). Catalysed by glycine hydroxymethyltransferase: glyA2_1, glyA2_2.
- 2-Phospho-D-glycerate <=> 3-Phospho-D-glycerate (R01518, EC 5.4.2.12). Catalysed by 2,3-bisphosphoglycerate-independent phosphoglycerate mutase: gpmI (LOKO_01058).
- 6-Phospho-D-gluconate <=> 6-Phospho-2-dehydro-D-gluconate. 6-Phospho-D-gluconate + NAD+ <=> 6-Phospho-2-dehydro-D-gluconate + NADH + H+ (R02032, EC 1.1.1.43). Catalysed by phosphogluconate 2-dehydrogenase: ghrB (LOKO_02347).
- 6-Phospho-D-gluconate <=> 6-Phospho-2-dehydro-D-gluconate. 6-Phospho-D-gluconate + NADP+ <=> 6-Phospho-2-dehydro-D-gluconate + NADPH + H+ (R02034, EC 1.1.1.43). Catalysed by phosphogluconate 2-dehydrogenase: ghrB.
- alpha-D-Glucose 6-phosphate <=> beta-D-Fructose 6-phosphate (R02740, EC 5.3.1.9). Catalysed by glucose-6-phosphate isomerase: pgi_1, pgi_2.
- Homogentisate <=> 4-Maleylacetoacetate. Homogentisate + Oxygen <=> 4-Maleylacetoacetate (R02519, EC 1.13.11.5). Catalysed by homogentisate 1,2-dioxygenase: hmgA (LOKO_00976).
- 4-Maleylacetoacetate <=> 4-Fumarylacetoacetate (R03181, EC 5.2.1.2). Catalysed by maleylacetoacetate isomerase: nagL (LOKO_00978).
- 4-Hydroxybenzoate <=> Phenol. 4-Hydroxybenzoate <=> Phenol + CO2 (R01238, EC 4.1.1.61). Catalysed by flavin prenyltransferase: LOKO_01248.
- Formate <=> CO2. Formate + NAD+ <=> H+ + CO2 + NADH (R00519, EC 1.17.1.9). Catalysed by formate dehydrogenase major subunit: LOKO_00462; formate dehydrogenase beta subunit: nqo1 (LOKO_00461).
- 4-Hydroxybenzoate <=> 4-Hydroxybenzoyl-CoA. 4-Hydroxybenzoyl-CoA + H2O <=> 4-Hydroxybenzoate + CoA (R01301, EC 3.1.2.23). Catalysed by 4-hydroxybenzoyl-CoA thioesterase: ybgC (LOKO_01854).
- (2R,3S)-2,3-Dimethylmalate <=> Pyruvate. (2R,3S)-2,3-Dimethylmalate <=> Propanoate + Pyruvate (R01355, EC 4.1.3.32). Catalysed by 2,3-dimethylmalate lyase: LOKO_02505.
- Formaldehyde <=> Formate. Formaldehyde + NAD+ + H2O <=> Formate + NADH + H+ (R00604, EC 1.2.1.46). Catalysed by glutathione-independent formaldehyde dehydrogenase: fdhA (LOKO_00460).
- S-(Hydroxymethyl)glutathione <=> S-Formylglutathione. S-(Hydroxymethyl)glutathione + NAD+ <=> S-Formylglutathione + NADH + H+ (R06983, EC 1.1.1.284). Catalysed by S-(hydroxymethyl)glutathione dehydrogenase / alcohol dehydrogenase: frmA (LOKO_02165).
- S-Formylglutathione <=> Formate. S-Formylglutathione + H2O <=> Formate + Glutathione (R00527, EC 3.1.2.12). Catalysed by S-formylglutathione hydrolase: yeiG (LOKO_02473).
- D-Gluconic acid <=> 6-Phospho-D-gluconate. ATP + D-Gluconic acid <=> ADP + 6-Phospho-D-gluconate (R01737, EC 2.7.1.12). Catalysed by gluconokinase: gntK (LOKO_00592).
- 2-Dehydro-3-deoxy-D-gluconate <=> (4S)-4,6-Dihydroxy-2,5-dioxohexanoate. 2-Dehydro-3-deoxy-D-gluconate + NAD+ <=> (4S)-4,6-Dihydroxy-2,5-dioxohexanoate + NADH + H+ (R01542, EC 1.1.1.127). Catalysed by 2-dehydro-3-deoxy-D-gluconate 5-dehydrogenase: kduD (LOKO_02346).
- L-Aspartate 4-semialdehyde <=> (2S,4S)-4-Hydroxy-2,3,4,5-tetrahydrodipicolinate. L-Aspartate 4-semialdehyde + Pyruvate <=> (2S,4S)-4-Hydroxy-2,3,4,5-tetrahydrodipicolinate + H2O (R10147, EC 4.3.3.7). Catalysed by 4-hydroxy-tetrahydrodipicolinate synthase: dapA (LOKO_00635).
- Ectoine <=> 5-Hydroxyectoine. Ectoine + 2-Oxoglutarate + Oxygen <=> 5-Hydroxyectoine + Succinate + CO2 (R08050, EC 1.14.11.55). Catalysed by ectoine hydroxylase: LOKO_00567, LOKO_03086.
- 5-Hydroxyectoine <=> (2S,3S)-2-Acetamido-3-hydroxy-4-aminobutyrate. 5-Hydroxyectoine + H2O <=> (2S,3S)-2-Acetamido-3-hydroxy-4-aminobutyrate (R13638, EC 3.5.4.44). Catalysed by ectoine hydrolase: LOKO_00473.
- (2S,3S)-2-Acetamido-3-hydroxy-4-aminobutyrate <=> 4-Amino-L-allothreonine. (2S,3S)-2-Acetamido-3-hydroxy-4-aminobutyrate + H2O <=> 4-Amino-L-allothreonine + Acetate (R13639, EC 3.5.1.125). Catalysed by N2-acetyl-L-2,4-diaminobutanoate deacetylase: LOKO_00472.
- Pimeloyl-CoA <=> 6-Carboxyhex-2-enoyl-CoA. Pimeloyl-CoA + NAD+ <=> 6-Carboxyhex-2-enoyl-CoA + NADH + H+ (R05311, EC 1.3.1.62). Catalysed by pimeloyl-CoA dehydrogenase large subunit: acrC_2 (LOKO_02142); pimeloyl-CoA dehydrogenase small subunit: acdA_4 (LOKO_02143).
- 3-Hydroxypimeloyl-CoA <=> 3-Oxopimeloyl-CoA. 3-Hydroxypimeloyl-CoA + NAD+ <=> 3-Oxopimeloyl-CoA + NADH + H+ (R05305, EC 1.1.1.35). Catalysed by 3-hydroxyacyl-CoA dehydrogenase / enoyl-CoA hydratase / 3-hydroxybutyryl-CoA epimerase / enoyl-CoA isomerase: fadB_4; 3-hydroxyacyl-CoA dehydrogenase: fadB_3.
- 3-Oxopimeloyl-CoA <=> Glutaryl-CoA. 3-Oxopimeloyl-CoA + CoA <=> Glutaryl-CoA + Acetyl-CoA (R05586, EC 2.3.1.16). Catalysed by acetyl-CoA acyltransferase: fadA_1, fadA_2.
- Xanthine <=> Urate. Xanthine + NAD+ + H2O <=> Urate + NADH + H+ (R02103, EC 1.17.1.4). Catalysed by xanthine dehydrogenase small subunit: hcrC (LOKO_01561); xanthine dehydrogenase large subunit: pucD (LOKO_01560).
- 5-Hydroxyisourate <=> 5-Hydroxy-2-oxo-4-ureido-2,5-dihydro-1H-imidazole-5-carboxylate. 5-Hydroxyisourate + H2O <=> 5-Hydroxy-2-oxo-4-ureido-2,5-dihydro-1H-imidazole-5-carboxylate (R06601, EC 3.5.2.17). Catalysed by 5-hydroxyisourate hydrolase: pucM (LOKO_01837).
- (S)-Allantoin <=> Allantoate. (S)-Allantoin + H2O <=> Allantoate (R02425, EC 3.5.2.5). Catalysed by allantoinase: pgdA_1 (LOKO_01832).
- Urea <=> HCO3- + Ammonia. Urea + 2 H2O <=> HCO3- + 2 Ammonia (R13420, EC 3.5.1.5). Catalysed by urease subunit alpha: ureC1 (LOKO_03688); urease subunit beta: ureB (LOKO_03689); urease subunit gamma: ureA (LOKO_03690).
- Ammonia <=> L-Glutamine. ATP + L-Glutamate + Ammonia <=> ADP + Orthophosphate + L-Glutamine (R00253, EC 6.3.1.2). Catalysed by glutamine synthetase: glnA_1 (LOKO_00022), puuA_1 (LOKO_01143), puuA_2 (LOKO_02564), glnA_2 (LOKO_03033).
- (S)-Ureidoglycine <=> (S)-Ureidoglycolate. (S)-Ureidoglycine + H2O <=> (S)-Ureidoglycolate + Ammonia (R05554, EC 3.5.3.26). Catalysed by (S)-ureidoglycine aminohydrolase: LOKO_01831.
- (S)-Allantoin <=> (R)(-)-Allantoin (R03925, EC 5.1.99.3). Catalysed by allantoin racemase: LOKO_00402, LOKO_01833.
- Acrylic acid <=> Acrylamide. Acrylic acid + Ammonia <=> Acrylamide + H2O (R05551, EC 3.5.1.4). Catalysed by amidase: aam_1 (LOKO_00375).
- 3'-Phosphoadenylyl sulfate <=> Adenylyl sulfate. 3'-Phosphoadenylyl sulfate + H2O <=> Adenylyl sulfate + Orthophosphate (R00508, EC 3.1.3.7). Catalysed by 3'(2'), 5'-bisphosphate nucleotidase: cysQ (LOKO_00422).
- O-Succinyl-L-homoserine + Hydrogen sulfide <=> L-Homocysteine + Succinate (R01288, EC 2.5.1.-). Catalysed by O-succinylhomoserine sulfhydrylase: metZ (LOKO_01311).
- Anthraniloyl-CoA <=> 2-Amino-5-oxocyclohex-1-enecarbonyl-CoA. Anthraniloyl-CoA + Oxygen + 2 NADH + 2 H+ <=> 2-Amino-5-oxocyclohex-1-enecarbonyl-CoA + H2O + 2 NAD+ (R03998, EC 1.14.13.40). Catalysed by anthraniloyl-CoA monooxygenase: namA (LOKO_00703).
- Anthraniloyl-CoA <=> 2-Amino-5-oxocyclohex-1-enecarbonyl-CoA. Anthraniloyl-CoA + Oxygen + 2 NADPH + 2 H+ <=> 2-Amino-5-oxocyclohex-1-enecarbonyl-CoA + H2O + 2 NADP+ (R03999, EC 1.14.13.40). Catalysed by anthraniloyl-CoA monooxygenase: namA.
- Thiosulfate <=> Sulfite. Thiosulfate + Cyanide ion <=> Sulfite + Thiocyanate (R01931, EC 2.8.1.1). Catalysed by thiosulfate/3-mercaptopyruvate sulfurtransferase: rhdA (LOKO_00831), cysA_2 (LOKO_01227), sseA (LOKO_02149); thiosulfate sulfurtransferase: glpE_2 (LOKO_02187).
- Thiosulfate <=> Hydrogen sulfide. Thiosulfate + Menaquinol <=> Sulfite + Hydrogen sulfide + Menaquinone (R10149, EC 1.8.5.5). Catalysed by thiosulfate reductase / polysulfide reductase chain A: psrA (LOKO_02585).
- D-Glucose 1-phosphate <=> UDP-glucose. UTP + D-Glucose 1-phosphate <=> Diphosphate + UDP-glucose (R00289, EC 2.7.7.9). Catalysed by UTP--glucose-1-phosphate uridylyltransferase: galU (LOKO_01864).
- UDP-glucose <=> UDP-glucuronate. UDP-glucose + H2O + 2 NAD+ <=> UDP-glucuronate + 2 NADH + 2 H+ (R00286, EC 1.1.1.22). Catalysed by UDPglucose 6-dehydrogenase: ywqF_1 (LOKO_01397), ywqF_2 (LOKO_01865).
- O-Phospho-L-serine <=> L-Serine. O-Phospho-L-serine + H2O <=> L-Serine + Orthophosphate (R00582, EC 3.1.3.3). Catalysed by phosphoserine phosphatase: serB_2 (LOKO_00788).
- Ethanol <=> Acetaldehyde. Ethanol + NAD+ <=> Acetaldehyde + NADH + H+ (R00754, EC 1.1.1.1). Catalysed by S-(hydroxymethyl)glutathione dehydrogenase / alcohol dehydrogenase: frmA; alcohol dehydrogenase, propanol-preferring: LOKO_01817; alcohol / (R,R)-butanediol / aldehyde dehydrogenase: adh.
- D-Fructose 1-phosphate <=> Glycerone phosphate. D-Fructose 1-phosphate <=> Glycerone phosphate + D-Glyceraldehyde (R02568, EC 4.1.2.13). Catalysed by fructose-bisphosphate aldolase, class II: fda; fructose-bisphosphate aldolase, class I: fbaB.
- alpha-D-Glucose <=> beta-D-Glucose (R01602, EC 5.1.3.3). Catalysed by aldose 1-epimerase: galM (LOKO_02426).
- beta-D-Glucose <=> beta-D-Glucose 6-phosphate. ATP + beta-D-Glucose <=> ADP + beta-D-Glucose 6-phosphate (R01600, EC 2.7.1.2). Catalysed by glucokinase: glk (LOKO_03480).
- alpha-D-Glucose <=> alpha-D-Glucose 6-phosphate. ATP + alpha-D-Glucose <=> ADP + alpha-D-Glucose 6-phosphate (R01786, EC 2.7.1.2). Catalysed by glucokinase: glk.
- D-Glucose 1-phosphate <=> alpha-D-Glucose 6-phosphate (R00959, EC 5.4.2.2). Catalysed by phosphomannomutase / phosphoglucomutase: algC (LOKO_03009).
- Butanoyl-CoA <=> Crotonoyl-CoA. Butanoyl-CoA + NAD+ <=> Crotonoyl-CoA + NADH + H+ (R01171, EC 1.3.1.44). Catalysed by enoyl-[acyl-carrier protein] reductase / trans-2-enoyl-CoA reductase (NAD+): LOKO_00278.
- Benzoyl phosphate <=> Benzoate. Benzoyl phosphate + H2O <=> Benzoate + Orthophosphate (R01421, EC 3.6.1.7). Catalysed by acylphosphatase: acyP (LOKO_01602).
- Pyridoxamine <=> Pyridoxal. Pyridoxamine + H2O + Oxygen <=> Pyridoxal + Ammonia + Hydrogen peroxide (R01710, EC 1.4.3.5). Catalysed by pyridoxamine 5'-phosphate oxidase: pdxH (LOKO_01920).
- Pyridoxine <=> Pyridoxal. Pyridoxine + Oxygen <=> Pyridoxal + Hydrogen peroxide (R01711, EC 1.4.3.5). Catalysed by pyridoxamine 5'-phosphate oxidase: pdxH.
- L-Homoserine <=> O-Phospho-L-homoserine. ATP + L-Homoserine <=> ADP + O-Phospho-L-homoserine (R01771, EC 2.7.1.39). Catalysed by homoserine kinase type II: thrB (LOKO_00570).
- O-Phospho-L-homoserine <=> L-Threonine. O-Phospho-L-homoserine + H2O <=> L-Threonine + Orthophosphate (R01466, EC 4.2.3.1). Catalysed by threonine synthase: thrC_1 (LOKO_03275).
- L-Threonine <=> Glycine. L-Threonine <=> Glycine + Acetaldehyde (R00751, EC 4.1.2.48). Catalysed by threonine aldolase: ltaE (LOKO_03560).
- L-Homoserine <=> L-Aspartate 4-semialdehyde. L-Homoserine + NAD+ <=> L-Aspartate 4-semialdehyde + NADH + H+ (R01773, EC 1.1.1.3). Catalysed by homoserine dehydrogenase: hom (LOKO_03276).
- L-Homoserine <=> L-Aspartate 4-semialdehyde. L-Homoserine + NADP+ <=> L-Aspartate 4-semialdehyde + NADPH + H+ (R01775, EC 1.1.1.3). Catalysed by homoserine dehydrogenase: hom.
- L-Homoserine <=> O-Succinyl-L-homoserine. Succinyl-CoA + L-Homoserine <=> CoA + O-Succinyl-L-homoserine (R01777, EC 2.3.1.46). Catalysed by homoserine O-acetyltransferase/O-succinyltransferase: metX_1 (LOKO_02380), metX_2 (LOKO_03397).
- 2,4-Diketo-3-deoxy-L-fuconate <=> (S)-Lactate. 2,4-Diketo-3-deoxy-L-fuconate + H2O <=> (S)-Lactate + Pyruvate (R10691, EC 3.7.1.26). Catalysed by 2,4-didehydro-3-deoxy-L-rhamnonate hydrolase: LOKO_02344.
- N-Succinyl-LL-2,6-diaminoheptanedioate <=> LL-2,6-Diaminoheptanedioate. N-Succinyl-LL-2,6-diaminoheptanedioate + H2O <=> Succinate + LL-2,6-Diaminoheptanedioate (R02734, EC 3.5.1.18). Catalysed by succinyl-diaminopimelate desuccinylase: dapE (LOKO_02987).
- LL-2,6-Diaminoheptanedioate <=> meso-2,6-Diaminoheptanedioate (R02735, EC 5.1.1.7). Catalysed by diaminopimelate epimerase: dapF (LOKO_03497).
- meso-2,6-Diaminoheptanedioate <=> L-Lysine. meso-2,6-Diaminoheptanedioate <=> L-Lysine + CO2 (R00451, EC 4.1.1.20). Catalysed by diaminopimelate decarboxylase: lysA (LOKO_03496).
- 3-Hydroxy-3-(4-methylpent-3-en-1-yl)glutaryl-CoA <=> 7-Methyl-3-oxo-6-octenoyl-CoA. 3-Hydroxy-3-(4-methylpent-3-en-1-yl)glutaryl-CoA <=> 7-Methyl-3-oxo-6-octenoyl-CoA + Acetate (R08090, EC 4.1.3.4). Catalysed by hydroxymethylglutaryl-CoA lyase: yngG_1 (LOKO_00582), yngG_2 (LOKO_02000).
- 7-Methyl-3-oxo-6-octenoyl-CoA <=> 5-Methylhex-4-enoyl-CoA + Acetyl-CoA. 7-Methyl-3-oxo-6-octenoyl-CoA + CoA <=> 5-Methylhex-4-enoyl-CoA + Acetyl-CoA (R08091, EC 2.3.1.16). Catalysed by acetyl-CoA acyltransferase: fadA_1, fadA_2.
- (2E)-5-Methylhexa-2,4-dienoyl-CoA <=> 3-Hydroxy-5-methylhex-4-enoyl-CoA. (2E)-5-Methylhexa-2,4-dienoyl-CoA + H2O <=> 3-Hydroxy-5-methylhex-4-enoyl-CoA (R08093, EC 4.2.1.17). Catalysed by 3-hydroxyacyl-CoA dehydrogenase / enoyl-CoA hydratase / 3-hydroxybutyryl-CoA epimerase / enoyl-CoA isomerase: fadB_4.
- 3-Hydroxy-5-methylhex-4-enoyl-CoA <=> 5-Methyl-3-oxo-4-hexenoyl-CoA. 3-Hydroxy-5-methylhex-4-enoyl-CoA + NAD+ <=> 5-Methyl-3-oxo-4-hexenoyl-CoA + NADH + H+ (R08094, EC 1.1.1.35). Catalysed by 3-hydroxyacyl-CoA dehydrogenase / enoyl-CoA hydratase / 3-hydroxybutyryl-CoA epimerase / enoyl-CoA isomerase: fadB_4.
- 5-Methyl-3-oxo-4-hexenoyl-CoA <=> 3-Methylcrotonyl-CoA. 5-Methyl-3-oxo-4-hexenoyl-CoA + CoA <=> 3-Methylcrotonyl-CoA + Acetyl-CoA (R08095, EC 2.3.1.16). Catalysed by acetyl-CoA acyltransferase: fadA_1, fadA_2.
- O-Phospho-L-serine <=> 3-Phosphonooxypyruvate. O-Phospho-L-serine + 2-Oxoglutarate <=> 3-Phosphonooxypyruvate + L-Glutamate (R04173, EC 2.6.1.52). Catalysed by phosphoserine aminotransferase: serC (LOKO_01617).
- 2,3,4,5-Tetrahydrodipicolinate <=> (2S,4S)-4-Hydroxy-2,3,4,5-tetrahydrodipicolinate. 2,3,4,5-Tetrahydrodipicolinate + NAD+ + H2O <=> (2S,4S)-4-Hydroxy-2,3,4,5-tetrahydrodipicolinate + NADH + H+ (R04198, EC 1.17.1.8). Catalysed by 4-hydroxy-tetrahydrodipicolinate reductase: dapB (LOKO_03433).
- 2,3,4,5-Tetrahydrodipicolinate <=> (2S,4S)-4-Hydroxy-2,3,4,5-tetrahydrodipicolinate. 2,3,4,5-Tetrahydrodipicolinate + NADP+ + H2O <=> (2S,4S)-4-Hydroxy-2,3,4,5-tetrahydrodipicolinate + NADPH + H+ (R04199, EC 1.17.1.8). Catalysed by 4-hydroxy-tetrahydrodipicolinate reductase: dapB.
- Protoanemonin <=> cis-Acetylacrylate. Protoanemonin + H2O <=> cis-Acetylacrylate (R05510, EC 3.1.1.45). Catalysed by carboxymethylenebutenolidase: clcD (LOKO_01927).
- 2,3,4,5-Tetrahydrodipicolinate <=> N-Succinyl-2-L-amino-6-oxoheptanedioate. Succinyl-CoA + 2,3,4,5-Tetrahydrodipicolinate + H2O <=> CoA + N-Succinyl-2-L-amino-6-oxoheptanedioate (R04365, EC 2.3.1.117). Catalysed by 2,3,4,5-tetrahydropyridine-2,6-dicarboxylate N-succinyltransferase: dapD (LOKO_02986).
- N-Succinyl-LL-2,6-diaminoheptanedioate <=> N-Succinyl-2-L-amino-6-oxoheptanedioate. N-Succinyl-LL-2,6-diaminoheptanedioate + 2-Oxoglutarate <=> N-Succinyl-2-L-amino-6-oxoheptanedioate + L-Glutamate (R04475, EC 2.6.1.17). Catalysed by acetylornithine/N-succinyldiaminopimelate aminotransferase: aruC (LOKO_00282); N-succinyldiaminopimelate aminotransferase: dapL (LOKO_02984).
- cis-4-Carboxymethylenebut-2-en-4-olide <=> 2-Maleylacetate. cis-4-Carboxymethylenebut-2-en-4-olide + H2O <=> 2-Maleylacetate (R03893, EC 3.1.1.45). Catalysed by carboxymethylenebutenolidase: clcD.
- Chloroacetic acid <=> Glycolate. Chloroacetic acid + H2O <=> Glycolate + Hydrochloric acid (R05287, EC 3.8.1.2, 3.8.1.3). Catalysed by 2-haloacid dehalogenase: hdl_IVa (LOKO_00383), LOKO_02335; haloacetate dehalogenase: LOKO_03590.
- trans-3-Chloro-2-propene-1-ol <=> trans-3-Chloroallyl aldehyde. trans-3-Chloro-2-propene-1-ol + NAD+ <=> trans-3-Chloroallyl aldehyde + NADH + H+ (R05233, EC 1.1.1.1). Catalysed by S-(hydroxymethyl)glutathione dehydrogenase / alcohol dehydrogenase: frmA; alcohol dehydrogenase, propanol-preferring: LOKO_01817.
- cis-3-Chloro-2-propene-1-ol <=> cis-3-Chloroallyl aldehyde. cis-3-Chloro-2-propene-1-ol + NAD+ <=> cis-3-Chloroallyl aldehyde + NADH + H+ (R05234, EC 1.1.1.1). Catalysed by S-(hydroxymethyl)glutathione dehydrogenase / alcohol dehydrogenase: frmA; alcohol dehydrogenase, propanol-preferring: LOKO_01817.
- Benzoylacetyl-CoA <=> Benzoyl-CoA. Benzoylacetyl-CoA + CoA <=> Benzoyl-CoA + Acetyl-CoA (R05506, EC 2.3.1.16). Catalysed by acetyl-CoA acyltransferase: fadA_1, fadA_2.
- 3-(3-Hydroxyphenyl)propanoic acid <=> 3-(2,3-Dihydroxyphenyl)propanoate. 3-(3-Hydroxyphenyl)propanoic acid + Oxygen + NADH + H+ <=> 3-(2,3-Dihydroxyphenyl)propanoate + H2O + NAD+ (R06786, EC 1.14.13.127). Catalysed by 3-(3-hydroxy-phenyl)propionate hydroxylase: pcpB, mhpA.
- Lactoyl-CoA <=> (S)-Lactate. Lactoyl-CoA + Acetate <=> (S)-Lactate + Acetyl-CoA (R05508, EC 2.8.3.1). Catalysed by propionate CoA-transferase: ydiF (LOKO_01537).
- cis-2-Chloro-4-carboxymethylenebut-2-en-1,4-olide <=> 2-Chloromaleylacetate. cis-2-Chloro-4-carboxymethylenebut-2-en-1,4-olide + H2O <=> 2-Chloromaleylacetate (R05511, EC 3.1.1.45). Catalysed by carboxymethylenebutenolidase: clcD.
- trans-4-Carboxymethylenebut-2-en-4-olide <=> 2-Maleylacetate. trans-4-Carboxymethylenebut-2-en-4-olide + H2O <=> 2-Maleylacetate (R06838, EC 3.1.1.45). Catalysed by carboxymethylenebutenolidase: clcD.
- 2,5-Dichloro-carboxymethylenebut-2-en-4-olide <=> 2,5-Dichloro-4-oxohex-2-enedioate. 2,5-Dichloro-carboxymethylenebut-2-en-4-olide + H2O <=> 2,5-Dichloro-4-oxohex-2-enedioate (R06835, EC 3.1.1.45). Catalysed by carboxymethylenebutenolidase: clcD.
- 1-Hydroxymethylnaphthalene <=> 1-Naphthaldehyde. 1-Hydroxymethylnaphthalene + NAD+ <=> 1-Naphthaldehyde + NADH + H+ (R06917, EC 1.1.1.1). Catalysed by S-(hydroxymethyl)glutathione dehydrogenase / alcohol dehydrogenase: frmA; alcohol dehydrogenase, propanol-preferring: LOKO_01817.
- (2-Naphthyl)methanol <=> 2-Naphthaldehyde. (2-Naphthyl)methanol + NAD+ <=> 2-Naphthaldehyde + NADH + H+ (R06927, EC 1.1.1.1). Catalysed by S-(hydroxymethyl)glutathione dehydrogenase / alcohol dehydrogenase: frmA; alcohol dehydrogenase, propanol-preferring: LOKO_01817.
- 2-Phenylacetamide <=> Phenylacetic acid. 2-Phenylacetamide + H2O <=> Phenylacetic acid + Ammonia (R02540, EC 3.5.1.4). Catalysed by amidase: aam_1.
- 3-Hydroxy-5-oxohexanoate <=> 3-Hydroxy-5-oxohexanoyl-CoA. 3-Hydroxy-5-oxohexanoate + Acetyl-CoA <=> 3-Hydroxy-5-oxohexanoyl-CoA + Acetate (R07832, EC 2.8.3.8). Catalysed by acetate CoA/acetoacetate CoA-transferase alpha subunit: atoD (LOKO_02616).
- Benzamide <=> Benzoate. Benzamide + H2O <=> Benzoate + Ammonia (R05590, EC 3.5.1.4). Catalysed by amidase: aam_1.
- 5-Fluoromuconolactone <=> 2-Maleylacetate. 5-Fluoromuconolactone + H2O <=> 2-Maleylacetate + Hydrofluoric acid (R08120, EC 3.1.1.45). Catalysed by carboxymethylenebutenolidase: clcD.
- 4-Fluoromuconolactone <=> 2-Maleylacetate. 4-Fluoromuconolactone + H2O <=> 2-Maleylacetate + Hydrofluoric acid (R08121, EC 3.1.1.45). Catalysed by carboxymethylenebutenolidase: clcD.
- L-Fuconate <=> 2-Dehydro-3-deoxy-L-fuconate. L-Fuconate <=> 2-Dehydro-3-deoxy-L-fuconate + H2O (R03688, EC 4.2.1.68). Catalysed by L-fuconate dehydratase: LOKO_03158.
- 2-Dehydro-3-deoxy-L-fuconate <=> 2,4-Diketo-3-deoxy-L-fuconate. 2-Dehydro-3-deoxy-L-fuconate + NAD+ <=> 2,4-Diketo-3-deoxy-L-fuconate + NADH + H+ (R10690, EC 1.1.1.434). Catalysed by 2-dehydro-3-deoxy-L-fuconate 4-dehydrogenase: LOKO_02345.
- 2,3,5-Trichlorodienelactone <=> 2,3,5-Trichloromaleylacetate. 2,3,5-Trichlorodienelactone + H2O <=> 2,3,5-Trichloromaleylacetate (R09136, EC 3.1.1.45). Catalysed by carboxymethylenebutenolidase: clcD.
- 3-Chloro-2-methyldienelactone <=> 3-Chloro-2-methylmaleylacetate. 3-Chloro-2-methyldienelactone + H2O <=> 3-Chloro-2-methylmaleylacetate (R09220, EC 3.1.1.45). Catalysed by carboxymethylenebutenolidase: clcD.
- 2-Chloro-5-methyl-cis-dienelactone <=> 2-Chloro-5-methylmaleylacetate. 2-Chloro-5-methyl-cis-dienelactone + H2O <=> 2-Chloro-5-methylmaleylacetate (R09222, EC 3.1.1.45). Catalysed by carboxymethylenebutenolidase: clcD.
- 3,24-Dioxocholest-4-en-26-oyl-CoA <=> 3-Oxochol-4-en-24-oyl-CoA. 3,24-Dioxocholest-4-en-26-oyl-CoA + CoA <=> 3-Oxochol-4-en-24-oyl-CoA + Propanoyl-CoA (R13467, EC 2.3.1.16). Catalysed by acetyl-CoA acyltransferase: fadA_1, fadA_2.
- 3,22-Dioxochol-4-en-24-oyl-CoA <=> 3-Oxopregnene-20-carboxyl-CoA. 3,22-Dioxochol-4-en-24-oyl-CoA + CoA <=> 3-Oxopregnene-20-carboxyl-CoA + Acetyl-CoA (R13471, EC 2.3.1.16). Catalysed by acetyl-CoA acyltransferase: fadA_1, fadA_2.
- 3-[(3aS,4S,5R,7aS)-5-Hydroxy-7a-methyl-1-oxooctahydro-1H-inden-4-yl]-3-oxopropanoyl-CoA <=> (3aS,4S,5R,7aS)-5-Hydroxy-7a-methyl-1-oxooctahydro-1H-indene-4-carboxyl-CoA + Acetyl-CoA. 3-[(3aS,4S,5R,7aS)-5-Hydroxy-7a-methyl-1-oxooctahydro-1H-inden-4-yl]-3-oxopropanoyl-CoA + CoA <=> (3aS,4S,5R,7aS)-5-Hydroxy-7a-methyl-1-oxooctahydro-1H-indene-4-carboxyl-CoA + Acetyl-CoA (R13479, EC 2.3.1.16). Catalysed by acetyl-CoA acyltransferase: fadA_1, fadA_2.
- 9-Carboxy-6-methyl-3,7-dioxononanoyl-CoA <=> 7-Carboxy-4-methyl-5-oxoheptanoyl-CoA. 9-Carboxy-6-methyl-3,7-dioxononanoyl-CoA + CoA <=> 7-Carboxy-4-methyl-5-oxoheptanoyl-CoA + Acetyl-CoA (R13483, EC 2.3.1.16). Catalysed by acetyl-CoA acyltransferase: fadA_1, fadA_2.
- 4-Nitrobenzoate <=> 4-Hydroxylaminobenzoate. 4-Nitrobenzoate + 2 NADPH + 2 H+ <=> 4-Hydroxylaminobenzoate + 2 NADP+ + H2O (R13557, EC 1.7.1.-). Catalysed by 4-nitrobenzoate reductase: nox (LOKO_01547).

## Modules complete in this genome
- Ectoine biosynthesis, aspartate => ectoine (M00033)
- Pentose phosphate pathway, non-oxidative phase, fructose-6P => ribose-5P (M00007)
- Entner-Doudoroff pathway, glucose-6P => glyceraldehyde-3P + pyruvate (M00008)
- Denitrification, nitrate => nitrogen (M00529)
- Dissimilatory nitrate reduction, nitrate => ammonia (M00530)
- Phosphate acetyltransferase-acetate kinase pathway, acetyl-CoA => acetate (M00579)
- CAM (Crassulacean acid metabolism), dark (M00168)
- Ectoine degradation, ectoine => aspartate (M00919)
- Sulfide oxidation, sulfide => sulfur (M00985)
- Methylcitrate cycle (M00982)

## Related pathways
- Glycolysis / Gluconeogenesis; Citrate cycle (TCA cycle); Pentose phosphate pathway; Fructose and mannose metabolism; Ascorbate and aldarate metabolism; Purine metabolism; Glycine, serine and threonine metabolism; Lysine biosynthesis; Lysine degradation; Tyrosine metabolism; Phenylalanine metabolism; Chlorocyclohexane and chlorobenzene degradation; Benzoate degradation; Fluorobenzoate degradation; Inositol phosphate metabolism; Pyruvate metabolism; Toluene degradation; Chloroalkane and chloroalkene degradation; Naphthalene degradation; Aminobenzoate degradation; Glyoxylate and dicarboxylate metabolism; Styrene degradation; Methane metabolism; Carbon fixation by Calvin cycle; Vitamin B6 metabolism; Nicotinate and nicotinamide metabolism; Pinene, camphor and geraniol degradation; Nitrogen metabolism; Sulfur metabolism; Caprolactam degradation
